GCA_900475675.1 (dienerlab/2026_strain_course): NAD phosphorylation and transhydrogenation
Organism: an organism or community that the file does not name
6 reactions and 1 gene.

1. ATP:NAD+ 2'-phosphotransferase, EC 2.7.1.23
   ATP + NAD -> H+ + ADP + NADP  (cytosol)
   Genes: LS483403_1_727

2. NAD kinase (GTP), EC 2.7.1.23
   NAD + GTP -> H+ + NADP + GDP  (cytosol)
   Genes: LS483403_1_727

3. NAD kinase (dATP), EC 2.7.1.23
   NAD + dATP -> H+ + NADP + dADP  (cytosol)
   Genes: LS483403_1_727

4. NAD kinase (dGTP), EC 2.7.1.23
   NAD + dGTP -> H+ + NADP + dGDP  (cytosol)
   Genes: LS483403_1_727

5. NAD kinase (dCTP), EC 2.7.1.23
   NAD + dCTP -> H+ + NADP + dCDP  (cytosol)
   Genes: LS483403_1_727

6. NAD kinase (dTTP), EC 2.7.1.23
   NAD + TTP -> H+ + NADP + dTDP  (cytosol)
   Genes: LS483403_1_727